Cardiolipin Biosynthesis CL(15:0/a-15:0/22:0/24:0) (SMP0222430)

Organism: Homo sapiens
Category: Metabolite Pathway / Metabolic

Summary:
Cardiolipin (CL) is an important component of the inner mitochondrial membrane where it constitutes about 20% of the total lipid composition. It is essential for the optimal function of numerous enzymes that are involved in mitochondrial energy metabolism (Wikipedia). Cardiolipin biosynthesis occurs mainly in the mitochondria, but there also exists an alternative synthesis route for CDP-diacylglycerol that takes place in the endoplasmic reticulum. This second route may supplement this pathway. All membrane-localized enzymes are coloured dark green in the image. First, dihydroxyacetone phosphate (or glycerone phosphate) from glycolysis is used by the cytosolic enzyme glycerol-3-phosphate dehydrogenase [NAD(+)] to synthesize sn-glycerol 3-phosphate. Second, the mitochondrial outer membrane enzyme glycerol-3-phosphate acyltransferase esterifies an acyl-group to the sn-1 position of sn-glycerol 3-phosphate to form 1-acyl-sn-glycerol 3-phosphate (lysophosphatidic acid or LPA). Third, the enzyme 1-acyl-sn-glycerol-3-phosphate acyltransferase converts LPA into phosphatidic acid (PA or 1,2-diacyl-sn-glycerol 3-phosphate) by esterifying an acyl-group to the sn-2 position of the glycerol backbone. PA is then transferred to the inner mitochondrial membrane to continue cardiolipin synthesis. Fourth, magnesium-dependent phosphatidate cytidylyltransferase catalyzes the conversion of PA into CDP-diacylglycerol. Fifth, CDP-diacylglycerol--glycerol-3-phosphate 3-phosphatidyltransferase synthesizes phosphatidylglycerophosphate (PGP). Sixth, phosphatidylglycerophosphatase and protein-tyrosine phosphatase dephosphorylates PGP to form phosphatidylglycerol (PG). Last, cardiolipin synthase catalyzes the synthesis of cardiolipin by transferring a phosphatidyl group from a second CDP-diacylglycerol to PG. It requires a divalent metal cation cofactor.

Proteins:
Glycerol-3-phosphate dehydrogenase [NAD(+)], cytoplasmic (GPD1, P21695); 1-Acyl-sn-glycerol-3-phosphate acyltransferase epsilon (AGPAT5, Q9NUQ2); Phosphatidate cytidylyltransferase 2 (CDS2, O95674); CDP-diacylglycerol--glycerol-3-phosphate 3-phosphatidyltransferase, mitochondrial (PGS1, Q32NB8); Phosphatidylglycerophosphatase and protein-tyrosine phosphatase 1 (PTPMT1, Q8WUK0); Cardiolipin synthase (CRLS1, Q9UJA2); Glycerol-3-phosphate acyltransferase

Genes in the diagram:
GPAM

Metabolites:
CDP-DG(15:0/15:0); Coenzyme A; Cytidine monophosphate; Cytidine triphosphate; Dihydroxyacetone phosphate; Glycerol 3-phosphate; Hydrogen Ion; LysoPA(15:0/0:0); NAD; NADH; Oleoyl-CoA; PA(15:0/15:0); PG(16:0/16:0); PGP(15:0/15:0); Phosphate; Pyrophosphate; Tetradecanoyl-CoA ; Water

Reactions among these elements:
1. Dihydroxyacetone phosphate + NADH => Glycerol 3-phosphate + NAD; catalysed by Glycerol-3-phosphate dehydrogenase [NAD(+)], cytoplasmic (GPD1)
2. CDP-DG(15:0/15:0) + Glycerol 3-phosphate => PGP(15:0/15:0) + Cytidine monophosphate; catalysed by CDP-diacylglycerol--glycerol-3-phosphate 3-phosphatidyltransferase, mitochondrial

References:
PMID 16678169, PMID 21173190, PMID 22409430, PMID 18238778, PMID 16460752, PMID 24549054, PMID 7772607, PMID 14702039, PMID 17974005